# Arginine and proline metabolism - Rhodococcus sp. ZPP
KEGG pathway rhzp00330
Organism: Rhodococcus sp. ZPP (Prokaryotes > Bacteria > Actinomycetota > Rhodococcus)
Genes are placed on KEGG's reference pathway by orthology. The organism may not use every step.
Only part of this genome's gene assignments is listed here.
Class: Metabolism > Amino acid metabolism

Reactions
  N4-Acetylaminobutanal => 4-Acetamidobutanoate. N4-Acetylaminobutanal + NAD+ + H2O <=> 4-Acetamidobutanoate + NADH + H+ (R05050, EC 1.2.1.3). Catalysed by aldehyde dehydrogenase (NAD+): HYG77_20775.
  L-Ornithine <=> L-Glutamate 5-semialdehyde. L-Ornithine + 2-Oxoglutarate <=> L-Glutamate 5-semialdehyde + L-Glutamate (R00667, EC 2.6.1.13). Catalysed by ornithine--oxo-acid transaminase: rocD (HYG77_27200).
  N-Carbamoylputrescine => Putrescine. N-Carbamoylputrescine + H2O <=> Putrescine + CO2 + Ammonia (R01152, EC 3.5.1.53). Catalysed by N-carbamoylputrescine amidase: HYG77_23360.
  4-Aminobutyraldehyde => 4-Aminobutanoate. 4-Aminobutyraldehyde + NADP+ + H2O <=> 4-Aminobutanoate + NADPH + H+ (R01986, EC 1.2.1.3). Catalysed by aldehyde dehydrogenase (NAD+): HYG77_20775.
  4-Aminobutyraldehyde => 4-Aminobutanoate. 4-Aminobutyraldehyde + NAD+ + H2O <=> 4-Aminobutanoate + NADH + H+ (R02549, EC 1.2.1.3). Catalysed by aldehyde dehydrogenase (NAD+): HYG77_20775.
  Peptide => L-Proline. Peptide + H2O <=> L-Proline + Peptide (R00135, EC 3.4.11.5). Catalysed by proline iminopeptidase: pip (HYG77_03485), pip (HYG77_17640).
